Cholesterol Biosynthesis and Metabolism CE(10:0) (SMP0002436, PW002545)

Organism: Saccharomyces cerevisiae
Category: Metabolite Pathway / Metabolic

Steps
1. Acetyl-CoA <=> Acetoacetyl-CoA + Coenzyme A; enzyme: acetyl-CoA C-acetyltransferase (ERG10); EC 2.3.1.9; in Endoplasmic Reticulum
2. Acetoacetyl-CoA + Water + Acetyl-CoA => 3-Hydroxy-3-methylglutaryl-CoA + Coenzyme A; enzyme: Hydroxymethylglutaryl-CoA synthase (ERG13); EC 2.3.3.10; in Endoplasmic Reticulum
3. 3-Hydroxy-3-methylglutaryl-CoA + NADPH => NADP + Mevalonic acid + Coenzyme A; enzyme: 3-hydroxy-3-methylglutaryl-coenzyme A reductase (HMG1, HMG2); EC 1.1.1.34; in Endoplasmic Reticulum
4. Adenosine triphosphate + Mevalonic acid => Mevalonic acid-5P + Adenosine diphosphate; enzyme: mevalonate kinase (ERG12); EC 2.7.1.36; in Endoplasmic Reticulum
5. Adenosine triphosphate + Mevalonic acid-5P => (S)-5-Diphosphomevalonic acid + Adenosine diphosphate; enzyme: Phosphomevalonate kinase (ERG8); EC 2.7.4.2; in Endoplasmic Reticulum
6. Adenosine triphosphate + (S)-5-Diphosphomevalonic acid => Carbon dioxide + Isopentenyl pyrophosphate + Adenosine diphosphate + Phosphate; enzyme: Diphosphomevalonate decarboxylase (MVD1); EC 4.1.1.33; in Endoplasmic Reticulum
7. Isopentenyl pyrophosphate => Dimethylallylpyrophosphate; enzyme: Isopentenyl-diphosphate Delta-isomerase (IDI1); in Endoplasmic Reticulum
8. Dimethylallylpyrophosphate + Isopentenyl pyrophosphate => Geranyl-PP + Pyrophosphate; enzyme: Farnesyl pyrophosphate synthase (ERG20); in Endoplasmic Reticulum
9. Geranyl-PP + Isopentenyl pyrophosphate => Farnesyl pyrophosphate + Pyrophosphate; enzyme: Farnesyl pyrophosphate synthase (ERG20); in Endoplasmic Reticulum
10. 2 Farnesyl pyrophosphate + NADPH => Squalene + NADP + 2 Pyrophosphate; enzyme: Squalene synthase (ERG9); EC 2.5.1.21; in Endoplasmic Reticulum
11. Squalene + Oxygen + NADPH => (S)-2,3-Epoxysqualene + Water + NADP; enzyme: squalene monooxygenase (ERG1); EC 1.14.13.132; in Endoplasmic Reticulum
12. (S)-2,3-Epoxysqualene => Lanosterin; enzyme: Lanosterol synthase (ERG7); EC 5.4.99.7; in Endoplasmic Reticulum
13. Lanosterin + 3 Oxygen + 3 NADPH => 4,4-Dimethylcholesta-8,14,24-trienol + 4 Water + 3 NADP + Formic acid; enzyme: Lanosterol 14-alpha demethylase (ERG11); EC 1.14.13.70; in Endoplasmic Reticulum
14. 4,4-Dimethylcholesta-8,14,24-trienol + NADPH => 4,4-Dimethyl-5a-cholesta-8,24-dien-3-b-ol + NADP; enzyme: Delta(14)-sterol reductase (ERG24); EC 1.3.1.70; in Endoplasmic Reticulum
15. 4,4-Dimethyl-5a-cholesta-8,24-dien-3-b-ol + Hydrogen Ion + Oxygen + NADPH => Water + 4α-hydroxymethyl-4β-methyl-5α-cholesta-8,24-dien-3β-ol + NADP; enzyme: Methylsterol monooxygenase (ERG25); in Endoplasmic Reticulum
16. 4α-hydroxymethyl-4β-methyl-5α-cholesta-8,24-dien-3β-ol + Hydrogen Ion + Oxygen + NADPH => Water + 4α-formyl-4β-methyl-5α-cholesta-8,24-dien-3β-ol + NADP; enzyme: Methylsterol monooxygenase (ERG25); in Endoplasmic Reticulum
17. 4α-formyl-4β-methyl-5α-cholesta-8,24-dien-3β-ol + Oxygen + NADPH => Water + NADP + 4β-methyl-4α-carboxy-cholesta-8,24-dien-3β-ol; enzyme: Methylsterol monooxygenase (ERG25); in Endoplasmic Reticulum
18. NADP + 4β-methyl-4α-carboxy-cholesta-8,24-dien-3β-ol => Carbon dioxide + 3-Keto-4-methylzymosterol + NADPH; enzyme: C-3 sterol dehydrogenase (ERG26); EC 1.1.1.170; in Endoplasmic Reticulum
19. 3-Keto-4-methylzymosterol + NADPH => 4a-Methylzymosterol + NADP; enzyme: 3-keto sterol reductase (ERG27); in Endoplasmic Reticulum
20. 4a-Methylzymosterol + Hydrogen Ion + Oxygen + NADPH => Water + NADP + 4α-hydroxymethyl-5α-cholesta-8,24-dien-3β-ol; enzyme: Methylsterol monooxygenase (ERG25); in Endoplasmic Reticulum
21. Hydrogen Ion + Oxygen + NADPH + 4α-hydroxymethyl-5α-cholesta-8,24-dien-3β-ol => Water + NADP + 4α-formyl-5α-cholesta-8,24-dien-3β-ol; enzyme: Methylsterol monooxygenase (ERG25); in Endoplasmic Reticulum
22. Oxygen + NADPH + 4α-formyl-5α-cholesta-8,24-dien-3β-ol => Water + NADP + 4α-carboxy-5α-cholesta-8,24-dien-3β-ol; enzyme: Methylsterol monooxygenase (ERG25); in Endoplasmic Reticulum
23. NADP + 4α-carboxy-5α-cholesta-8,24-dien-3β-ol => Carbon dioxide + 5α-cholesta-8,24-dien-3-one + NADPH; enzyme: C-3 sterol dehydrogenase (ERG26); in Endoplasmic Reticulum
24. 5α-cholesta-8,24-dien-3-one + Hydrogen Ion + NADPH => NADP + Zymosterol; enzyme: 3-keto sterol reductase (ERG27); in Endoplasmic Reticulum
25. Zymosterol <=> 5a-cholesta-7,24-dien-3B-ol; enzyme: C-8 sterol isomerase (ERG2); in Endoplasmic Reticulum
26. 5a-cholesta-7,24-dien-3B-ol => 7-Dehydrodesmosterol; enzyme: C-5 sterol desaturase (ERG3); in Cytosol
27. 7-Dehydrodesmosterol => Desmosterol; in Cytosol
28. Desmosterol => Cholesterol; in Cytosol
29. Cholesterol + Decanoyl-CoA <=> Coenzyme A + CE(10:0)
30. S-Adenosylmethionine + Zymosterol => Hydrogen Ion + fecosterol + S-Adenosylhomocysteine; enzyme: Sterol 24-C-methyltransferase (ERG6); EC 2.1.1.41; in Endoplasmic Reticulum
31. fecosterol => Episterol; enzyme: C-8 sterol isomerase (ERG2); EC 5.-.-.-; in Endoplasmic Reticulum
32. Episterol + ferrocytochrome c + Hydrogen Ion + Oxygen => Water + ferricytochrome c + 5,7,24(28)-Ergostatrienol; enzyme: C-5 sterol desaturase (ERG3); EC 1.14.19.20; in Endoplasmic Reticulum
33. Hydrogen Ion + 5,7,24(28)-Ergostatrienol + Oxygen + NADPH => Water + ergosta-5,7,22,24(28)-tetraen-3-β-ol + NADP; enzyme: C-22 sterol desaturase (ERG5); EC 1.14.19.41; in Endoplasmic Reticulum
34. ergosta-5,7,22,24(28)-tetraen-3-β-ol + Hydrogen Ion + NADPH => Ergosterol + NADP; enzyme: C-24 sterol reductase (ERG4); EC 1.3.1.71; in Endoplasmic Reticulum

Proteins
C-3 sterol dehydrogenase (ERG26, P53199); Methylsterol monooxygenase (ERG25, P53045); Hydroxymethylglutaryl-CoA synthase (ERG13, P54839); acetyl-CoA C-acetyltransferase (ERG10, P41338); C-22 sterol desaturase (ERG5, P54781); C-5 sterol desaturase (ERG3, P32353); C-24 sterol reductase (ERG4, P25340); 3-keto sterol reductase (ERG27, Q12452); C-8 sterol isomerase (ERG2, P32352); Sterol 24-C-methyltransferase (ERG6, P25087); mevalonate kinase (ERG12, P07277); 3-hydroxy-3-methylglutaryl-coenzyme A reductase 2 (HMG2, P12684); 3-hydroxy-3-methylglutaryl-coenzyme A reductase 1 (HMG1, P12683); Lanosterol synthase (ERG7, P38604); squalene monooxygenase (ERG1, P32476); Delta(14)-sterol reductase (ERG24, P32462); Lanosterol 14-alpha demethylase (ERG11, P10614); Isopentenyl-diphosphate Delta-isomerase (IDI1, P15496); Diphosphomevalonate decarboxylase (MVD1, P32377); Squalene synthase (ERG9, P29704); Farnesyl pyrophosphate synthase (ERG20, P08524); Phosphomevalonate kinase (ERG8, P24521)

Metabolites
(S)-2,3-Epoxysqualene; (S)-5-Diphosphomevalonic acid; 3-Hydroxy-3-methylglutaryl-CoA; 3-Keto-4-methylzymosterol; 4,4-Dimethyl-5a-cholesta-8,24-dien-3-b-ol; 4,4-Dimethylcholesta-8,14,24-trienol; 4a-Methylzymosterol; 4α-carboxy-5α-cholesta-8,24-dien-3β-ol; 4α-formyl-4β-methyl-5α-cholesta-8,24-dien-3β-ol; 4α-formyl-5α-cholesta-8,24-dien-3β-ol; 4α-hydroxymethyl-4β-methyl-5α-cholesta-8,24-dien-3β-ol; 4α-hydroxymethyl-5α-cholesta-8,24-dien-3β-ol; 4β-methyl-4α-carboxy-cholesta-8,24-dien-3β-ol; 5,7,24(28)-Ergostatrienol; 5a-cholesta-7,24-dien-3B-ol; 5α-cholesta-8,24-dien-3-one; 7-Dehydrodesmosterol; Acetoacetyl-CoA; Acetyl-CoA; Adenosine diphosphate; Adenosine triphosphate; CE(10:0); Carbon dioxide; Cholesterol; Coenzyme A; Decanoyl-CoA; Desmosterol; Dimethylallylpyrophosphate; Episterol; Ergosterol; Farnesyl pyrophosphate; Formic acid; Geranyl-PP; Hydrogen Ion; Isopentenyl pyrophosphate; Lanosterin; Mevalonic acid; Mevalonic acid-5P; NADP; NADPH; Oxygen; Phosphate; Pyrophosphate; S-Adenosylhomocysteine; S-Adenosylmethionine; Squalene; Water; Zymosterol; ergosta-5,7,22,24(28)-tetraen-3-β-ol; fecosterol; ferricytochrome c; ferrocytochrome c

Description
The biosynthesis of Cholesterol starts with acetyl-CoA reacts with acetyl-CoA c-acetyltransferase resulting in the release of CoA acetoacetyl-CoA, The latter compound then reacts with an acetyl-coa through a hydroxymethylglutaryl-CoA synthase resulting in the release of 3-hydroxy-3-methylglutaryl-CoA. The latter compound in turn reacts with a NADPH through a 3-hydroxy-3-methylglutaryl-coenzyme A reductase resulting in the release of a NADP, Coenzyme A and Mevalonic acid. The latter is then phosphorylated by ATP through a mevalonate kinase resulting in the release of ADP and Mevalonic acid-5P which is then phosphorylated by ATP through a phosphomevalonate kinase resulting in the release of ADP and (S)-5-diphosphomevalonic acid. The latter compound in turn reacts with ATP through a diphosphomevalonic decarboxylase resulting in the release of phosphate, ADP, carbon dioxide and Isopentenyl pyrophosphate. The latter compound in turn reacts with isopentenyl diphosphate delta isomerase resulting in the release of dimethylallylpyrophosphate. The latter compound then reacts with isopentenyl pyrophosphate through a farnesyl pyrophosphate synthase resulting in the release of Geranyl-PP. The latter then reacts with an isopentenyl pyrophosphate through farnesyl pyrophosphate synthase resulting in the release of pyrophospate and farnesyl pyrophosphate. Farnesyl pyrophosphate then reacts with NADPH through a squalene synthase in order to produce squalene while also releasing two phosphates and NADP. Squalene then reacts with oxygen and NADPH through a squalene monooxygenase resulting in the release of water, NADP and (S)-2,3-epoxysqualene. The latter in turn reacts with lanosterol synthase resulting in the release of lanosterin. Lanosterin then reacts with oxygen and NADPH through a lanosterol 14-alpha demethylase resulting in the release of formic acid, water, NADP and 4,4-dimethylcholesta-8,14,24-trienol. The latter compound in turn is reduced by an NADPH through a Delta (14)-sterol reductase resulting in the release of NADP and 4,4-dimethyl-5a-cholesta-8,24-dien-3-b-ol. The latter reacts with hydrogen ion,oxygen and NADPH through a methylsterol monooxygenase resulting in the release of NADP, water and 4a-hydroxymethyl-4B-methyl-5a-cholesta-8,24-dien-3B-ol. The latter compound reacts with a hydrogen ion, water, and NADPH through a methylsterol monooxygenase resulting in the release of NADP, water and 4a-formyl-4b-methyl-5a-cholesta-8,24-dien-3B-ol. The latter reacts with oxygen, NADPH through methylsterol monooxygenase resulting in the release of water, NADP and 4B-methyl-4a-carboxy-cholesta-8,24-dien-3B-ol. The latter reacts with an NADP through c-3 sterol dehydrogenase resulting in the release of NADPH, carbon dioxide and 3-keto-4-methylzymosterol. The latter is reduced by NADPH through a 3-keto sterol reductase resulting in the release of NADP and 4a-methylzymosterol. The latter then reacts with hydrogen, oxygen and nadph through methylsterol monooxygenase resulting in the release of water, NADP and 4a-hydroxymethyl-5a-cholesta-8,24-dien-3B-ol. The latter reacts with water, hydrogen and NADPH through a methylsterol monooxygenase resulting in the release of water, NADP and 4a-formyl-5a-cholesta-8,24-dien-3B-ol. The latter reacts with oxygen and NADPH through methylsterol monooxygenase resulting in the release of water, NADP and 4a-carboxy-5a-cholesta-8,24-dien-3B-ol. The latter compound reacts with NADP through a C-3 sterol dehydrogenase resulting in the release of carbon dioxide, NADPH and 5a-cholesta-8,24-dien-3-one. The latter reacts with hydrogen ion and NADPH through a 3-keto sterol reductase resulting in the release of NADP and zymosterol. Zymosterol can either be used to create ergosterol starts with zymosterol reacting with S-adenosylmethionine through a sterol 24-c-methyltransferase resulting in the release of S-adenosylhomocysteine, hydrogen ion and fecosterol. Fecosterol reacts with C-8 sterol isomerase resulting in the release of episterol. Episterol reacts with oxygen, hydrogen ion and ferrocytochrome c through a C-5 sterol desaturase resulting in the release of ferricytochrome c, water and 5,7,24(28)-ergostatrienol. The latter reacts with hydrogen ion, oxygen, NADPH and c-22 sterol desaturase resulting in the release of water, NADP AND ERGOSTA-5,7,22,24(28)-tetraen-3-B-ol. The latter compound reacts with hydrogen ion and NADPH through a C-24 sterol reductase resulting in the release of NADP and ergosterol. Zymosterol reacts with C-8 sterol isomerase resulting in the release of 5a-cholesta-7,24-dien-3b-ol. The latter compound reacts with C-5 sterol desaturase resulting in the release of 7-dehydrodesmosterol. The latter is then converted spontaneously through desmosterol. Desmosterol is then spontaneously turned into cholesterol which can in turn react with Decanoyl-CoA spontaneously resulting in the release of Coenzyme A and CE(10:0).

References
PMID 8277826, PMID 12531182, PMID 9294256, PMID 8561481, PMID 1743517, PMID 1864507, PMID 1779709, PMID 4559817